Biosynthesis of nucleotide sugars - Tuanshanicoccus lijuaniae
KEGG pathway tlj01250
Organism: Tuanshanicoccus lijuaniae (Prokaryotes > Bacteria > Bacilli > Tuanshanicoccus)
The steps and any description are KEGG's general ones. This genome's genes are matched to them by orthology.
Only part of this genome's gene assignments is listed here.
Class: Pathway map

UDP-GlcNAc biosynthesis, prokaryotes, Fru-6P => UDP-GlcNAc (module M00909, complete in this genome):
Step 1: D-Fructose 6-phosphate => D-Glucosamine 6-phosphate. L-Glutamine + D-Fructose 6-phosphate <=> L-Glutamate + D-Glucosamine 6-phosphate (R00768, EC 2.6.1.16). Catalysed by glutamine---fructose-6-phosphate transaminase (isomerizing): glmS (I4Q36_04550).
Step 2: D-Glucosamine 6-phosphate => alpha-D-Glucosamine 1-phosphate. Reaction R02060.
Step 3: alpha-D-Glucosamine 1-phosphate => N-Acetyl-alpha-D-glucosamine 1-phosphate. Acetyl-CoA + alpha-D-Glucosamine 1-phosphate <=> CoA + N-Acetyl-alpha-D-glucosamine 1-phosphate (R05332, EC 2.3.1.157). Catalysed by bifunctional UDP-N-acetylglucosamine pyrophosphorylase / glucosamine-1-phosphate N-acetyltransferase: glmU (I4Q36_00120).
Step 4: N-Acetyl-alpha-D-glucosamine 1-phosphate => UDP-N-acetyl-alpha-D-glucosamine. UTP + N-Acetyl-alpha-D-glucosamine 1-phosphate <=> Diphosphate + UDP-N-acetyl-alpha-D-glucosamine (R00416, EC 2.7.7.23). Catalysed by bifunctional UDP-N-acetylglucosamine pyrophosphorylase / glucosamine-1-phosphate N-acetyltransferase: glmU.

Further reactions:
D-Glucose 1-phosphate => UDP-glucose. UTP + D-Glucose 1-phosphate <=> Diphosphate + UDP-glucose (R00289, EC 2.7.7.9). Catalysed by UTP--glucose-1-phosphate uridylyltransferase: galU (I4Q36_04140), galU (I4Q36_09350).
UDP-glucose <=> UDP-alpha-D-galactose (R00291, EC 5.1.3.2). Catalysed by UDP-glucose 4-epimerase: galE (I4Q36_04165).
alpha-D-Glucose 6-phosphate <=> D-Fructose 6-phosphate (R13199, EC 5.3.1.9). Catalysed by glucose-6-phosphate isomerase: I4Q36_01930.
D-Fructose => D-Fructose 6-phosphate. ATP + D-Fructose <=> ADP + D-Fructose 6-phosphate (R00760, EC 2.7.1.4). Catalysed by fructokinase: I4Q36_02520.

Modules complete in this genome:
UDP-Glc biosynthesis, Glc => UDP-Glc (M00549)
UDP-GlcNAc biosynthesis, prokaryotes, Fru-6P => UDP-GlcNAc (M00909)
UDP-MurNAc biosynthesis, Fru-6P => UDP-MurNAc (M00995)
UDP-Galf biosynthesis, UDP-Glc => UDP-Galf (M01004)
